# Biosynthesis of cofactors - Pseudobacter ginsenosidimutans
KEGG pathway pgo01240
Organism: Pseudobacter ginsenosidimutans (Prokaryotes > Bacteria > Bacteroidota > Pseudobacter)
Genes are placed on KEGG's reference pathway by orthology. The organism may not use every step.
Class: Pathway map

Heme biosynthesis, plants and bacteria, glutamate => heme (module M00121, complete in this genome)
1) L-Glutamate => L-Glutamyl-tRNA(Glu). tRNA(Glu) + L-Glutamate + ATP <=> L-Glutamyl-tRNA(Glu) + Diphosphate + AMP (R05578, EC 6.1.1.17). Catalysed by glutamyl-tRNA synthetase: FSB84_00115, FSB84_03805.
2) L-Glutamyl-tRNA(Glu) => (S)-4-Amino-5-oxopentanoate. L-Glutamyl-tRNA(Glu) + NADPH + H+ <=> (S)-4-Amino-5-oxopentanoate + tRNA(Glu) + NADP+ (R04109, EC 1.2.1.70). Catalysed by glutamyl-tRNA reductase: hemA (FSB84_09240).
3) (S)-4-Amino-5-oxopentanoate => 5-Aminolevulinate. 5-Aminolevulinate <=> (S)-4-Amino-5-oxopentanoate (R02272, EC 5.4.3.8). Catalysed by glutamate-1-semialdehyde 2,1-aminomutase: hemL (FSB84_09210).
4) 5-Aminolevulinate => Porphobilinogen. 2 5-Aminolevulinate <=> Porphobilinogen + 2 H2O (R00036, EC 4.2.1.24). Catalysed by porphobilinogen synthase: hemB (FSB84_09215).
5) Porphobilinogen => Hydroxymethylbilane. 4 Porphobilinogen + H2O <=> Hydroxymethylbilane + 4 Ammonia (R00084, EC 2.5.1.61). Catalysed by hydroxymethylbilane synthase: hemC (FSB84_09235).
6) Hydroxymethylbilane => Uroporphyrinogen III. Hydroxymethylbilane <=> Uroporphyrinogen III + H2O (R03165, EC 4.2.1.75). Catalysed by uroporphyrinogen-III synthase: FSB84_04200, FSB84_09230.
7) Uroporphyrinogen III => Coproporphyrinogen III. Uroporphyrinogen III <=> Coproporphyrinogen III + 4 CO2 (R03197, EC 4.1.1.37). Catalysed by uroporphyrinogen decarboxylase: hemE (FSB84_09225).
8) Coproporphyrinogen III => Protoporphyrinogen IX. Coproporphyrinogen III + Oxygen <=> Protoporphyrinogen IX + 2 CO2 + 2 H2O (R03220, EC 1.3.3.3). Catalysed by coproporphyrinogen III oxidase: hemF (FSB84_09220).
9) Protoporphyrinogen IX => Protoporphyrin. Reaction R03222 or R09489 or R12605. No gene is listed for this step.
10) Protoporphyrin => Heme. Protoporphyrin + Fe2+ <=> Heme + 2 H+ (R00310, EC 4.98.1.1). Catalysed by protoporphyrin/coproporphyrin ferrochelatase: FSB84_09245.

Tetrahydrofolate biosynthesis, GTP => THF (module M00126, complete in this genome)
1) GTP => Formamidopyrimidine nucleoside triphosphate. GTP + H2O <=> Formamidopyrimidine nucleoside triphosphate (R00428, EC 3.5.4.16). Catalysed by GTP cyclohydrolase IA: folE (FSB84_01765).
2) Formamidopyrimidine nucleoside triphosphate => 2,5-Diaminopyrimidine nucleoside triphosphate. Formamidopyrimidine nucleoside triphosphate + H2O <=> 2,5-Diaminopyrimidine nucleoside triphosphate + Formate (R05046, EC 3.5.4.16). Catalysed by GTP cyclohydrolase IA: folE.
3) 2,5-Diaminopyrimidine nucleoside triphosphate <=> 2,5-Diamino-6-(5'-triphosphoryl-3',4'-trihydroxy-2'-oxopentyl)-amino-4-oxopyrimidine (R05048, EC 3.5.4.16). Catalysed by GTP cyclohydrolase IA: folE.
4) 2,5-Diamino-6-(5'-triphosphoryl-3',4'-trihydroxy-2'-oxopentyl)-amino-4-oxopyrimidine => 7,8-Dihydroneopterin 3'-triphosphate. 7,8-Dihydroneopterin 3'-triphosphate + H2O <=> 2,5-Diamino-6-(5'-triphosphoryl-3',4'-trihydroxy-2'-oxopentyl)-amino-4-oxopyrimidine (R04639, EC 3.5.4.16). Catalysed by GTP cyclohydrolase IA: folE.
5) 7,8-Dihydroneopterin 3'-triphosphate => Dihydroneopterin phosphate. Reaction R04638. No gene is listed for this step.
6) Dihydroneopterin phosphate => 7,8-Dihydroneopterin. Reaction R04621. No gene is listed for this step.
- Alternative to steps 5-6: 7,8-Dihydroneopterin 3'-triphosphate => 7,8-Dihydroneopterin. 7,8-Dihydroneopterin 3'-triphosphate + 3 H2O <=> 7,8-Dihydroneopterin + 3 Orthophosphate (R04620, EC 3.1.3.1). Catalysed by alkaline phosphatase: FSB84_14395.
7) 7,8-Dihydroneopterin => 6-(Hydroxymethyl)-7,8-dihydropterin. 7,8-Dihydroneopterin <=> Glycolaldehyde + 6-(Hydroxymethyl)-7,8-dihydropterin (R03504, EC 4.1.2.25). Catalysed by 7,8-dihydroneopterin aldolase/epimerase/oxygenase: FSB84_19405.
8) 6-(Hydroxymethyl)-7,8-dihydropterin => 6-Hydroxymethyl-7,8-dihydropterin diphosphate. ATP + 6-(Hydroxymethyl)-7,8-dihydropterin <=> AMP + 6-Hydroxymethyl-7,8-dihydropterin diphosphate (R03503, EC 2.7.6.3). Catalysed by 2-amino-4-hydroxy-6-hydroxymethyldihydropteridine diphosphokinase: folK (FSB84_13890).
9) From the product of step 7: 6-(Hydroxymethyl)-7,8-dihydropterin => Dihydropteroate. 6-(Hydroxymethyl)-7,8-dihydropterin + 4-Aminobenzoate <=> Dihydropteroate + H2O (R03066, EC 2.5.1.15). Catalysed by dihydropteroate synthase: folP (FSB84_23805).
10) From the product of step 8: 6-Hydroxymethyl-7,8-dihydropterin diphosphate => Dihydropteroate. 6-Hydroxymethyl-7,8-dihydropterin diphosphate + 4-Aminobenzoate <=> Diphosphate + Dihydropteroate (R03067, EC 2.5.1.15). Catalysed by dihydropteroate synthase: folP.
11) Dihydropteroate => Dihydrofolate. ATP + Dihydropteroate + L-Glutamate <=> ADP + Orthophosphate + Dihydrofolate (R02237, EC 6.3.2.12, 6.3.2.17). Catalysed by dihydrofolate synthase / folylpolyglutamate synthase: FSB84_25860.
12) Dihydrofolate <=> Tetrahydrofolate. Tetrahydrofolate + NAD+ <=> Dihydrofolate + NADH + H+ (R00936, EC 1.5.1.3). Catalysed by dihydrofolate reductase: FSB84_29160. Alternatively: Tetrahydrofolate + NADP+ <=> Dihydrofolate + NADPH + H+ (R00939, EC 1.5.1.3). Catalysed by dihydrofolate reductase: FSB84_29160.

Menaquinone biosynthesis, futalosine pathway (module M00930, complete in this genome)
1) Chorismate => 3-[(1-Carboxyvinyl)oxy]benzoate. Chorismate <=> 3-[(1-Carboxyvinyl)oxy]benzoate + H2O (R10666, EC 4.2.1.151). Catalysed by chorismate dehydratase: FSB84_20045.
2) 3-[(1-Carboxyvinyl)oxy]benzoate => 6-Amino-6-deoxyfutalosine. S-Adenosyl-L-methionine + 3-[(1-Carboxyvinyl)oxy]benzoate + H2O <=> 6-Amino-6-deoxyfutalosine + L-Methionine + HCO3- (R10667, EC 2.5.1.120). Catalysed by aminodeoxyfutalosine synthase: mqnE (FSB84_27780).
3) 6-Amino-6-deoxyfutalosine => Futalosine. 6-Amino-6-deoxyfutalosine + H2O <=> Futalosine + Ammonia (R10695, EC 3.5.4.40). Catalysed by aminodeoxyfutalosine deaminase: FSB84_09085.
4) Futalosine => Dehypoxanthine futalosine. Futalosine + H2O <=> Dehypoxanthine futalosine + Hypoxanthine (R08587, EC 3.2.2.26). Catalysed by futalosine hydrolase: mqnB (FSB84_01780).
5) Dehypoxanthine futalosine => Cyclic dehypoxanthine futalosine. Dehypoxanthine futalosine + S-Adenosyl-L-methionine <=> Cyclic dehypoxanthine futalosine + 5'-Deoxyadenosine + L-Methionine (R08588, EC 1.21.98.1). Catalysed by cyclic dehypoxanthinyl futalosine synthase: mqnC (FSB84_06225).
6) Cyclic dehypoxanthine futalosine => 1,4-Dihydroxy-6-naphthoate. Cyclic dehypoxanthine futalosine <=> 1,4-Dihydroxy-6-naphthoate + Glycerone (R08589, EC 4.1.99.29). Catalysed by 5,8-dihydroxy-2-naphthoate synthase: FSB84_01785.

NAD biosynthesis, aspartate => quinolinate => NAD (module M00115, complete in this genome)
1) L-Aspartate => Iminoaspartate. L-Aspartate + Oxygen <=> Iminoaspartate + Hydrogen peroxide (R00481, EC 1.4.3.16). Catalysed by L-aspartate oxidase: nadB (FSB84_05250).
2) Iminoaspartate => Quinolinate. Quinolinate + 2 H2O + Orthophosphate <=> Iminoaspartate + Glycerone phosphate (R04292, EC 2.5.1.72). Catalysed by quinolinate synthase: nadA (FSB84_06725).
3) Quinolinate => Nicotinate D-ribonucleotide. Nicotinate D-ribonucleotide + Diphosphate + CO2 <=> Quinolinate + 5-Phospho-alpha-D-ribose 1-diphosphate (R03348, EC 2.4.2.19). Catalysed by nicotinate-nucleotide pyrophosphorylase (carboxylating): nadC (FSB84_04140).
4) Nicotinate D-ribonucleotide => Deamino-NAD+. ATP + Nicotinate D-ribonucleotide <=> Diphosphate + Deamino-NAD+ (R03005, EC 2.7.7.18). Catalysed by nicotinate-nucleotide adenylyltransferase: FSB84_06700.
5) Deamino-NAD+ => NAD+. ATP + Deamino-NAD+ + L-Glutamine + H2O <=> AMP + Diphosphate + NAD+ + L-Glutamate (R00257, EC 6.3.5.1). Catalysed by NAD+ synthase (glutamine-hydrolysing): FSB84_09480.

Pantothenate biosynthesis, valine/L-aspartate => pantothenate (module M00119, complete in this genome)
1) L-Valine <=> 3-Methyl-2-oxobutanoic acid. L-Valine + 2-Oxoglutarate <=> 3-Methyl-2-oxobutanoic acid + L-Glutamate (R01214, EC 2.6.1.42). Catalysed by branched-chain amino acid aminotransferase: FSB84_12840, FSB84_29650.
2) 3-Methyl-2-oxobutanoic acid => 2-Dehydropantoate. 5,10-Methylenetetrahydrofolate + 3-Methyl-2-oxobutanoic acid + H2O <=> Tetrahydrofolate + 2-Dehydropantoate (R01226, EC 2.1.2.11). Catalysed by 3-methyl-2-oxobutanoate hydroxymethyltransferase: panB (FSB84_23550).
3) 2-Dehydropantoate => (R)-Pantoate. (R)-Pantoate + NADP+ <=> 2-Dehydropantoate + NADPH + H+ (R02472, EC 1.1.1.169). Catalysed by 2-dehydropantoate 2-reductase: FSB84_11440.
4) New starting compound: L-Aspartate => beta-Alanine. L-Aspartate <=> beta-Alanine + CO2 (R00489, EC 4.1.1.11). Catalysed by aspartate 1-decarboxylase: FSB84_25715.
5) (R)-Pantoate + beta-Alanine => Pantothenate. ATP + (R)-Pantoate + beta-Alanine <=> AMP + Diphosphate + Pantothenate (R02473, EC 6.3.2.1). Catalysed by pantoate--beta-alanine ligase: FSB84_25710.

Coenzyme A biosynthesis, pantothenate => CoA (module M00120, complete in this genome)
1) Pantothenate => D-4'-Phosphopantothenate. ATP + Pantothenate <=> ADP + D-4'-Phosphopantothenate (R03018, EC 2.7.1.33). Catalysed by type III pantothenate kinase: FSB84_05885.
2) D-4'-Phosphopantothenate => (R)-4'-Phosphopantothenoyl-L-cysteine. CTP + D-4'-Phosphopantothenate + L-Cysteine <=> CMP + Diphosphate + (R)-4'-Phosphopantothenoyl-L-cysteine (R04231, EC 6.3.2.5). Catalysed by phosphopantothenoylcysteine decarboxylase / phosphopantothenate---cysteine ligase: coaBC (FSB84_01860).
3) (R)-4'-Phosphopantothenoyl-L-cysteine => Pantetheine 4'-phosphate. (R)-4'-Phosphopantothenoyl-L-cysteine <=> Pantetheine 4'-phosphate + CO2 (R03269, EC 4.1.1.36). Catalysed by phosphopantothenoylcysteine decarboxylase / phosphopantothenate---cysteine ligase: coaBC.
4) Pantetheine 4'-phosphate => Dephospho-CoA. ATP + Pantetheine 4'-phosphate <=> Diphosphate + Dephospho-CoA (R03035, EC 2.7.7.3). Catalysed by pantetheine-phosphate adenylyltransferase: coaD (FSB84_26300).
5) Dephospho-CoA => CoA. ATP + Dephospho-CoA <=> ADP + CoA (R00130, EC 2.7.1.24). Catalysed by dephospho-CoA kinase: FSB84_27910.

Biotin biosynthesis, pimeloyl-ACP/CoA => biotin (module M00123, complete in this genome)
1) Pimeloyl-[acyl-carrier protein] => 8-Amino-7-oxononanoate. Pimeloyl-[acyl-carrier protein] + L-Alanine <=> 8-Amino-7-oxononanoate + Acyl-carrier protein + CO2 (R10124, EC 2.3.1.47). Catalysed by 8-amino-7-oxononanoate synthase: FSB84_25480.
2) New starting compound: Pimeloyl-CoA => 8-Amino-7-oxononanoate. Pimeloyl-CoA + L-Alanine <=> 8-Amino-7-oxononanoate + CoA + CO2 (R03210, EC 2.3.1.47). Catalysed by 8-amino-7-oxononanoate synthase: FSB84_25480.
3) 8-Amino-7-oxononanoate => 7,8-Diaminononanoate. S-Adenosyl-L-methionine + 8-Amino-7-oxononanoate <=> S-Adenosyl-4-methylthio-2-oxobutanoate + 7,8-Diaminononanoate (R03231, EC 2.6.1.62). Catalysed by adenosylmethionine---8-amino-7-oxononanoate aminotransferase: bioA (FSB84_13920).
4) 7,8-Diaminononanoate => Dethiobiotin. ATP + 7,8-Diaminononanoate + CO2 <=> ADP + Orthophosphate + Dethiobiotin (R03182, EC 6.3.3.3). Catalysed by dethiobiotin synthetase: bioD (FSB84_19455).
5) Dethiobiotin => Biotin. Dethiobiotin + Sulfur donor + 2 S-Adenosyl-L-methionine + 2 e- + 2 H+ <=> Biotin + 2 L-Methionine + 2 5'-Deoxyadenosine (R01078, EC 2.8.1.6). Catalysed by biotin synthase: bioB (FSB84_14140).

Lipoic acid biosynthesis, plants and bacteria, octanoyl-ACP => dihydrolipoyl-E2/H (module M00881, complete in this genome)
1) Octanoyl-[acp] => [Lipoyl-carrier protein E2]-N6-octanoyl-L-lysine. Octanoyl-[acp] + Lipoyl-carrier protein E2 <=> [Lipoyl-carrier protein E2]-N6-octanoyl-L-lysine + Acyl-carrier protein (R12427, EC 2.3.1.181). Catalysed by lipoyl(octanoyl) transferase: lipB (FSB84_28395).
2) [Lipoyl-carrier protein E2]-N6-octanoyl-L-lysine => Enzyme N6-(dihydrolipoyl)lysine. [Lipoyl-carrier protein E2]-N6-octanoyl-L-lysine + [Fe-S] cluster scaffold protein carrying a [4Fe-4S]2+ cluster + 2 S-Adenosyl-L-methionine + 2 Reduced [2Fe-2S] ferredoxin + 8 H+ <=> Enzyme N6-(dihydrolipoyl)lysine + [Fe-S] cluster scaffold protein + 2 Hydrogen sulfide + 4 Fe2+ + 2 L-Methionine + 2 5'-Deoxyadenosine + 2 Oxidized [2Fe-2S] ferredoxin (R12423, EC 2.8.1.8). Catalysed by lipoyl synthase: lipA (FSB84_21915).
3) From the substrate of step 1: Octanoyl-[acp] => [Glycine cleavage system H]-N6-octanoyl-L-lysine. Octanoyl-[acp] + Glycine cleavage system H <=> [Glycine cleavage system H]-N6-octanoyl-L-lysine + Acyl-carrier protein (R12428, EC 2.3.1.181). Catalysed by lipoyl(octanoyl) transferase: lipB.
4) [Glycine cleavage system H]-N6-octanoyl-L-lysine => Dihydrolipoylprotein. [Glycine cleavage system H]-N6-octanoyl-L-lysine + [Fe-S] cluster scaffold protein carrying a [4Fe-4S]2+ cluster + 2 S-Adenosyl-L-methionine + 2 Reduced [2Fe-2S] ferredoxin + 8 H+ <=> Dihydrolipoylprotein + [Fe-S] cluster scaffold protein + 2 Hydrogen sulfide + 4 Fe2+ + 2 L-Methionine + 2 5'-Deoxyadenosine + 2 Oxidized [2Fe-2S] ferredoxin (R12424, EC 2.8.1.8). Catalysed by lipoyl synthase: lipA.

Riboflavin biosynthesis, plants and bacteria, GTP => riboflavin/FMN/FAD (module M00125, partly present)
1) GTP => 2,5-Diamino-6-(5-phospho-D-ribosylamino)pyrimidin-4(3H)-one. GTP + 4 H2O <=> Formate + 2,5-Diamino-6-(5-phospho-D-ribosylamino)pyrimidin-4(3H)-one + 2 Orthophosphate (R00425, EC 3.5.4.25). Catalysed by 3,4-dihydroxy 2-butanone 4-phosphate synthase / GTP cyclohydrolase II: FSB84_18185.
2) 2,5-Diamino-6-(5-phospho-D-ribosylamino)pyrimidin-4(3H)-one => 5-Amino-6-(5'-phosphoribosylamino)uracil. 2,5-Diamino-6-(5-phospho-D-ribosylamino)pyrimidin-4(3H)-one + H2O <=> 5-Amino-6-(5'-phosphoribosylamino)uracil + Ammonia (R03459, EC 3.5.4.26). Catalysed by diaminohydroxyphosphoribosylaminopyrimidine deaminase / 5-amino-6-(5-phosphoribosylamino)uracil reductase: ribD (FSB84_29065).
3) 5-Amino-6-(5'-phosphoribosylamino)uracil => 5-Amino-6-(5'-phospho-D-ribitylamino)uracil. 5-Amino-6-(5'-phospho-D-ribitylamino)uracil + NADP+ <=> 5-Amino-6-(5'-phosphoribosylamino)uracil + NADPH + H+ (R03458, EC 1.1.1.193). Catalysed by diaminohydroxyphosphoribosylaminopyrimidine deaminase / 5-amino-6-(5-phosphoribosylamino)uracil reductase: ribD.
4) 5-Amino-6-(5'-phospho-D-ribitylamino)uracil => 5-Amino-6-(1-D-ribitylamino)uracil. Reaction R07280. No gene is listed for this step.
5) New starting compound: D-Ribulose 5-phosphate => L-3,4-Dihydroxybutan-2-one 4-phosphate. D-Ribulose 5-phosphate <=> L-3,4-Dihydroxybutan-2-one 4-phosphate + Formate (R07281, EC 4.1.99.12). Catalysed by 3,4-dihydroxy 2-butanone 4-phosphate synthase / GTP cyclohydrolase II: FSB84_18185.
6) 5-Amino-6-(1-D-ribitylamino)uracil + L-3,4-Dihydroxybutan-2-one 4-phosphate => 6,7-Dimethyl-8-(D-ribityl)lumazine. 5-Amino-6-(1-D-ribitylamino)uracil + L-3,4-Dihydroxybutan-2-one 4-phosphate <=> 6,7-Dimethyl-8-(D-ribityl)lumazine + 2 H2O + Orthophosphate (R04457, EC 2.5.1.78). Catalysed by 6,7-dimethyl-8-ribityllumazine synthase: FSB84_23760.
7) 6,7-Dimethyl-8-(D-ribityl)lumazine => Riboflavin. 2 6,7-Dimethyl-8-(D-ribityl)lumazine <=> Riboflavin + 5-Amino-6-(1-D-ribitylamino)uracil (R00066, EC 2.5.1.9). Catalysed by riboflavin synthase: FSB84_00400.
8) Riboflavin => FMN. ATP + Riboflavin <=> ADP + FMN (R00549, EC 2.7.1.26). Catalysed by riboflavin kinase / FMN adenylyltransferase: FSB84_19375.
9) FMN => FAD. ATP + FMN <=> Diphosphate + FAD (R00161, EC 2.7.7.2). Catalysed by riboflavin kinase / FMN adenylyltransferase: FSB84_19375.

Cobalamin biosynthesis, cobyrinate a,c-diamide => cobalamin (module M00122, partly present)
1) Cob(II)yrinate a,c diamide => Adenosyl cobyrinate a,c diamide. 2 ATP + 2 Cob(II)yrinate a,c diamide + [Reduced NADPH---hemoprotein reductase] <=> 2 Triphosphate + 2 Adenosyl cobyrinate a,c diamide + [Oxidized NADPH---hemoprotein reductase] (R12184, EC 2.5.1.17). Catalysed by cob(I)alamin adenosyltransferase: FSB84_11365.
2) Adenosyl cobyrinate a,c diamide => Adenosyl cobyrinate hexaamide. Reaction R05225. No gene is listed for this step.
3) Adenosyl cobyrinate hexaamide => Adenosyl cobinamide. Reaction R07302. No gene is listed for this step.
4) Adenosyl cobinamide => Adenosyl cobinamide phosphate. Adenosyl cobinamide + ATP <=> Adenosyl cobinamide phosphate + ADP (R05221, EC 2.7.1.156). Catalysed by adenosylcobinamide kinase / adenosylcobinamide-phosphate guanylyltransferase: FSB84_04270. Alternatively: Adenosyl cobinamide + GTP <=> Adenosyl cobinamide phosphate + GDP (R06558, EC 2.7.1.156). Catalysed by adenosylcobinamide kinase / adenosylcobinamide-phosphate guanylyltransferase: FSB84_04270.
5) Adenosyl cobinamide phosphate => Adenosine-GDP-cobinamide. Adenosyl cobinamide phosphate + GTP <=> Adenosine-GDP-cobinamide + Diphosphate (R05222, EC 2.7.7.62). Catalysed by adenosylcobinamide kinase / adenosylcobinamide-phosphate guanylyltransferase: FSB84_04270.
6) New starting compound: Dimethylbenzimidazole => N1-(5-Phospho-alpha-D-ribosyl)-5,6-dimethylbenzimidazole. Nicotinate D-ribonucleotide + Dimethylbenzimidazole <=> Nicotinate + N1-(5-Phospho-alpha-D-ribosyl)-5,6-dimethylbenzimidazole + H+ (R04148, EC 2.4.2.21). Catalysed by nicotinate-nucleotide--dimethylbenzimidazole phosphoribosyltransferase: cobT (FSB84_04280).
7) N1-(5-Phospho-alpha-D-ribosyl)-5,6-dimethylbenzimidazole => alpha-Ribazole. N1-(5-Phospho-alpha-D-ribosyl)-5,6-dimethylbenzimidazole + H2O <=> alpha-Ribazole + Orthophosphate (R04594, EC 3.1.3.73). Catalysed by alpha-ribazole phosphatase: FSB84_04290.
8) Adenosine-GDP-cobinamide + alpha-Ribazole => Cobamide coenzyme. Cobamide coenzyme + GMP <=> Adenosine-GDP-cobinamide + alpha-Ribazole (R05223, EC 2.7.8.26). Catalysed by adenosylcobinamide-GDP ribazoletransferase: FSB84_04285.

De novo pyrimidine biosynthesis, glutamine (+ PRPP) => UMP (module M00051, partly present)
1) L-Glutamine => Carbamoyl phosphate. 2 ATP + L-Glutamine + HCO3- + H2O <=> 2 ADP + Orthophosphate + L-Glutamate + Carbamoyl phosphate (R00575, EC 6.3.5.5). Catalysed by carbamoyl-phosphate synthase large subunit: carB (FSB84_08895); carbamoyl-phosphate synthase small subunit: carA (FSB84_28565).
2) Carbamoyl phosphate => N-Carbamoyl-L-aspartate. Carbamoyl phosphate + L-Aspartate <=> Orthophosphate + N-Carbamoyl-L-aspartate (R01397, EC 2.1.3.2). Catalysed by aspartate carbamoyltransferase catalytic subunit: FSB84_26305.
3) N-Carbamoyl-L-aspartate => (S)-Dihydroorotate. (S)-Dihydroorotate + H2O <=> N-Carbamoyl-L-aspartate (R01993, EC 3.5.2.3). Catalysed by dihydroorotase: FSB84_11090, FSB84_23240.
4) (S)-Dihydroorotate => Orotate. (S)-Dihydroorotate + Quinone <=> Orotate + Hydroquinone (R01868, EC 1.3.5.2). Catalysed by dihydroorotate dehydrogenase: FSB84_10960.
5) Orotate + 5-Phospho-alpha-D-ribose 1-diphosphate => Orotidine 5'-phosphate. Orotidine 5'-phosphate + Diphosphate <=> Orotate + 5-Phospho-alpha-D-ribose 1-diphosphate (R01870, EC 2.4.2.10). Catalysed by orotate phosphoribosyltransferase: FSB84_26285.
6) Orotidine 5'-phosphate => UMP. Orotidine 5'-phosphate <=> UMP + CO2 (R00965, EC 4.1.1.23). Catalysed by orotidine-5'-phosphate decarboxylase: pyrF (FSB84_28975).

Pimeloyl-ACP biosynthesis, BioC-BioH pathway, malonyl-ACP => pimeloyl-ACP (module M00572, partly present)
1) Malonyl-[acyl-carrier protein] => Malonyl-[acp] methyl ester. Reaction R09543. No gene is listed for this step.
2) Malonyl-[acp] methyl ester => 3-Ketoglutaryl-[acp] methyl ester. Malonyl-[acp] methyl ester + Malonyl-[acyl-carrier protein] <=> 3-Ketoglutaryl-[acp] methyl ester + CO2 + Acyl-carrier protein (R10115, EC 2.3.1.179). Catalysed by 3-oxoacyl-[acyl-carrier-protein] synthase II: fabF (FSB84_03900), fabF (FSB84_24825).
3) 3-Ketoglutaryl-[acp] methyl ester => 3-Hydroxyglutaryl-[acp] methyl ester. 3-Ketoglutaryl-[acp] methyl ester + NADPH + H+ <=> 3-Hydroxyglutaryl-[acp] methyl ester + NADP+ (R10116, EC 1.1.1.100). Catalysed by 3-oxoacyl-[acyl-carrier protein] reductase: fabG (FSB84_07845), FSB84_10135, FSB84_10145, FSB84_17750, FSB84_21295, FSB84_29000.
4) 3-Hydroxyglutaryl-[acp] methyl ester => Enoylglutaryl-[acp] methyl ester. Reaction R10117. No gene is listed for this step.
5) Enoylglutaryl-[acp] methyl ester => Glutaryl-[acp] methyl ester. Enoylglutaryl-[acp] methyl ester + NADPH + H+ <=> Glutaryl-[acp] methyl ester + NADP+ (R10118, EC 1.3.1.10). Catalysed by enoyl-[acyl-carrier protein] reductase I: FSB84_11350.
6) Glutaryl-[acp] methyl ester => 3-Ketopimeloyl-[acp] methyl ester. Glutaryl-[acp] methyl ester + Malonyl-[acyl-carrier protein] <=> 3-Ketopimeloyl-[acp] methyl ester + CO2 + Acyl-carrier protein (R10119, EC 2.3.1.179). Catalysed by 3-oxoacyl-[acyl-carrier-protein] synthase II: fabF.
7) 3-Ketopimeloyl-[acp] methyl ester => 3-Hydroxypimeloyl-[acp] methyl ester. 3-Ketopimeloyl-[acp] methyl ester + NADPH + H+ <=> 3-Hydroxypimeloyl-[acp] methyl ester + NADP+ (R10120, EC 1.1.1.100). Catalysed by 3-oxoacyl-[acyl-carrier protein] reductase: fabG, FSB84_10135, FSB84_10145, FSB84_17750, FSB84_21295, FSB84_29000.
8) 3-Hydroxypimeloyl-[acp] methyl ester => Enoylpimeloyl-[acp] methyl ester. Reaction R10121. No gene is listed for this step.
9) Enoylpimeloyl-[acp] methyl ester => Pimeloyl-[acyl-carrier protein] methyl ester. Enoylpimeloyl-[acp] methyl ester + NADPH + H+ <=> Pimeloyl-[acyl-carrier protein] methyl ester + NADP+ (R10122, EC 1.3.1.10). Catalysed by enoyl-[acyl-carrier protein] reductase I: FSB84_11350.
10) Pimeloyl-[acyl-carrier protein] methyl ester => Pimeloyl-[acyl-carrier protein]. Reaction R09725. No gene is listed for this step.

NAD biosynthesis, tryptophan => quinolinate => NAD (module M00912, partly present)
1) L-Tryptophan => L-Formylkynurenine. L-Tryptophan + Oxygen <=> L-Formylkynurenine (R00678, EC 1.13.11.11). Catalysed by tryptophan 2,3-dioxygenase: FSB84_04100.
2) L-Formylkynurenine => L-Kynurenine. Reaction R01959. No gene is listed for this step.
3) L-Kynurenine => 3-Hydroxy-L-kynurenine. L-Kynurenine + Oxygen + NADPH + H+ <=> 3-Hydroxy-L-kynurenine + NADP+ + H2O (R01960, EC 1.14.13.9). Catalysed by kynurenine 3-monooxygenase: FSB84_28980.
4) 3-Hydroxy-L-kynurenine => 3-Hydroxyanthranilate. Reaction R02668. No gene is listed for this step.
5) 3-Hydroxyanthranilate => 2-Amino-3-carboxymuconate semialdehyde. 3-Hydroxyanthranilate + Oxygen <=> 2-Amino-3-carboxymuconate semialdehyde (R02665, EC 1.13.11.6). Catalysed by 3-hydroxyanthranilate 3,4-dioxygenase: FSB84_29005.
6) 2-Amino-3-carboxymuconate semialdehyde => Quinolinate. Quinolinate + H2O <=> 2-Amino-3-carboxymuconate semialdehyde (R04293). Non-enzymatic.
7) Quinolinate => Nicotinate D-ribonucleotide. Reaction R03348 (nadC), as in step 3 of module M00115.
8) Nicotinate D-ribonucleotide => Deamino-NAD+. Reaction R03005 (FSB84_06700), as in step 4 of module M00115.
9) Deamino-NAD+ => NAD+. Reaction R00257 (FSB84_09480), as in step 5 of module M00115.

Adenine ribonucleotide biosynthesis, IMP => ADP,ATP (module M00049, partly present)
1) IMP => N6-(1,2-Dicarboxyethyl)-AMP. GTP + IMP + L-Aspartate <=> GDP + Orthophosphate + N6-(1,2-Dicarboxyethyl)-AMP (R01135, EC 6.3.4.4). Catalysed by adenylosuccinate synthase: FSB84_10860.
2) N6-(1,2-Dicarboxyethyl)-AMP => AMP. N6-(1,2-Dicarboxyethyl)-AMP <=> Fumarate + AMP (R01083, EC 4.3.2.2). Catalysed by adenylosuccinate lyase: purB (FSB84_20040).
3) AMP => ADP. ATP + AMP <=> 2 ADP (R00127, EC 2.7.4.3). Catalysed by adenylate kinase: FSB84_07905.
4) ADP => ATP. Reaction R00331. No gene is listed for this step.

Pyrimidine ribonucleotide biosynthesis, UMP => UDP/UTP,CDP/CTP (module M00052, partly present)
1) UMP <=> UDP. ATP + UMP <=> ADP + UDP (R00158, EC 2.7.4.22). Catalysed by uridylate kinase: FSB84_08135.
2) UDP <=> UTP. Reaction R00156. No gene is listed for this step.
3) UTP => CTP. ATP + UTP + Ammonia <=> ADP + Orthophosphate + CTP (R00571, EC 6.3.4.2). Catalysed by CTP synthase: FSB84_29815. Alternatively: ATP + UTP + L-Glutamine + H2O <=> ADP + Orthophosphate + CTP + L-Glutamate (R00573, EC 6.3.4.2). Catalysed by CTP synthase: FSB84_29815.
4) CTP <=> CDP. Reaction R00570. No gene is listed for this step.

C1-unit interconversion, prokaryotes (module M00140, partly present)
1) Tetrahydrofolate => 5,10-Methylenetetrahydrofolate. 5,10-Methylenetetrahydrofolate + Glycine + H2O <=> Tetrahydrofolate + L-Serine (R00945, EC 2.1.2.1). Catalysed by glycine hydroxymethyltransferase: FSB84_12090.
2) 5,10-Methylenetetrahydrofolate <=> 5,10-Methenyltetrahydrofolate. 5,10-Methylenetetrahydrofolate + NADP+ <=> 5,10-Methenyltetrahydrofolate + NADPH (R01220, EC 1.5.1.5). Catalysed by methylenetetrahydrofolate dehydrogenase (NADP+) / methenyltetrahydrofolate cyclohydrolase: folD (FSB84_01675).
3) 5,10-Methenyltetrahydrofolate <=> 10-Formyltetrahydrofolate. 5,10-Methenyltetrahydrofolate + H2O <=> 10-Formyltetrahydrofolate + H+ (R01655, EC 3.5.4.9). Catalysed by methylenetetrahydrofolate dehydrogenase (NADP+) / methenyltetrahydrofolate cyclohydrolase: folD.
4) 10-Formyltetrahydrofolate => Tetrahydrofolate. Reaction R00943. No gene is listed for this step.

Further reactions
- 1,4-Dihydroxy-2-naphthoyl-CoA => 1,4-Dihydroxy-2-naphthoate. 1,4-Dihydroxy-2-naphthoyl-CoA + H2O <=> 1,4-Dihydroxy-2-naphthoate + CoA (R07262, EC 3.1.2.28). Catalysed by 1,4-dihydroxy-2-naphthoyl-CoA hydrolase: FSB84_26295.
- 4-Amino-5-hydroxymethyl-2-methylpyrimidine diphosphate + 2-(2-Carboxy-4-methylthiazol-5-yl)ethyl phosphate => Thiamin monophosphate. 4-Amino-5-hydroxymethyl-2-methylpyrimidine diphosphate + 2-(2-Carboxy-4-methylthiazol-5-yl)ethyl phosphate <=> Thiamin monophosphate + Diphosphate + CO2 (R10712, EC 2.5.1.3). Catalysed by thiamine-phosphate pyrophosphorylase: FSB84_07070.
- Thiamin monophosphate => Thiamin diphosphate. ATP + Thiamin monophosphate <=> ADP + Thiamin diphosphate (R00617, EC 2.7.4.16). Catalysed by thiamine-monophosphate kinase: thiL (FSB84_06665).
- Demethylmenaquinol => Menaquinol. Demethylmenaquinol + S-Adenosyl-L-methionine <=> Menaquinol + S-Adenosyl-L-homocysteine (R09736, EC 2.1.1.163). Catalysed by demethylmenaquinone methyltransferase / 2-methoxy-6-polyprenyl-1,4-benzoquinol methylase: ubiE (FSB84_11110).
- 4-Hydroxybenzoate + all-trans-Polyprenyl diphosphate => 4-Hydroxy-3-polyprenylbenzoate. all-trans-Polyprenyl diphosphate + 4-Hydroxybenzoate <=> 4-Hydroxy-3-polyprenylbenzoate + Diphosphate (R05000, EC 2.5.1.39). Catalysed by 4-hydroxybenzoate polyprenyltransferase: FSB84_28435.
- 4-Hydroxy-3-polyprenylbenzoate => 2-Polyprenylphenol. 2-Polyprenylphenol + CO2 <=> 4-Hydroxy-3-polyprenylbenzoate (R04985, EC 4.1.1.98). Catalysed by 4-hydroxy-3-polyprenylbenzoate decarboxylase: FSB84_25555; flavin prenyltransferase: FSB84_28920.
- 2-Methoxy-6-all-trans-polyprenyl-1,4-benzoquinol => 5-Methoxy-2-methyl-3-(all-trans-polyprenyl)benzene-1,4-diol. S-Adenosyl-L-methionine + 2-Methoxy-6-all-trans-polyprenyl-1,4-benzoquinol <=> S-Adenosyl-L-homocysteine + 5-Methoxy-2-methyl-3-(all-trans-polyprenyl)benzene-1,4-diol (R09737, EC 2.1.1.201). Catalysed by demethylmenaquinone methyltransferase / 2-methoxy-6-polyprenyl-1,4-benzoquinol methylase: ubiE.
- Coproporphyrin III => Fe-coproporphyrin III. Fe-coproporphyrin III + 2 H+ <=> Coproporphyrin III + Fe2+ (R11329, EC 4.99.1.9). Catalysed by protoporphyrin/coproporphyrin ferrochelatase: FSB84_09245.
- D-Fructose 6-phosphate => D-Mannose 6-phosphate. D-Mannose 6-phosphate <=> D-Fructose 6-phosphate (R00772, EC 5.3.1.8). Catalysed by mannose-6-phosphate isomerase: manA (FSB84_18290).
- UDP-glucose => UDP-glucuronate. UDP-glucose + H2O + 2 NAD+ <=> UDP-glucuronate + 2 NADH + 2 H+ (R00286, EC 1.1.1.22). Catalysed by UDPglucose 6-dehydrogenase: FSB84_00940.
- beta-D-Glucuronoside => D-Glucuronate. H2O + beta-D-Glucuronoside <=> D-Glucuronate + Alcohol (R01478, EC 3.2.1.31). Catalysed by beta-glucuronidase: FSB84_16380.
- L-Gulonate => L-Gulono-1,4-lactone. L-Gulono-1,4-lactone + H2O <=> L-Gulonate (R02933, EC 3.1.1.17). Catalysed by gluconolactonase: FSB84_27190.
- 2-Oxo-3-hydroxy-4-phosphobutanoate <=> O-Phospho-4-hydroxy-L-threonine. O-Phospho-4-hydroxy-L-threonine + 2-Oxoglutarate <=> 2-Oxo-3-hydroxy-4-phosphobutanoate + L-Glutamate (R05085, EC 2.6.1.52). Catalysed by phosphoserine aminotransferase: serC (FSB84_08725).
- 3-Amino-2-oxopropyl phosphate => Pyridoxine phosphate. 3-Amino-2-oxopropyl phosphate + 1-Deoxy-D-xylulose 5-phosphate <=> Pyridoxine phosphate + Orthophosphate + 2 H2O (R05838, EC 2.6.99.2). Catalysed by pyridoxine 5-phosphate synthase: FSB84_28730.
- Pyridoxine phosphate => Pyridoxal phosphate. Pyridoxine phosphate + Oxygen <=> Hydrogen peroxide + Pyridoxal phosphate (R00278, EC 1.4.3.5). Catalysed by pyridoxamine 5'-phosphate oxidase: pdxH (FSB84_08150).
- Thiamin monophosphate => Thiamine. Thiamin monophosphate + H2O <=> Thiamine + Orthophosphate (R02135, EC 3.1.3.1). Catalysed by alkaline phosphatase: FSB84_14395.
- Phosphoenolpyruvate => (2R)-O-Phospho-3-sulfolactate. (2R)-O-Phospho-3-sulfolactate <=> Sulfite + Phosphoenolpyruvate (R07476, EC 4.4.1.19). Catalysed by phosphosulfolactate synthase: FSB84_29760.
- (2R)-O-Phospho-3-sulfolactate => (2R)-3-Sulfolactate. (2R)-O-Phospho-3-sulfolactate + H2O <=> (2R)-3-Sulfolactate + Orthophosphate (R05789, EC 3.1.3.71). Catalysed by 2-phosphosulfolactate phosphatase: FSB84_06975.
- 3-Aminopropanal => beta-Alanine. 3-Aminopropanal + NAD+ + H2O <=> beta-Alanine + NADH + H+ (R00904, EC 1.2.1.3). Catalysed by aldehyde dehydrogenase (NAD+): FSB84_05415.
- 8-Amino-7-(carboxyamino)nonanoate => Dethiobiotin. 8-Amino-7-(carboxyamino)nonanoate + ATP <=> Dethiobiotin + ADP + Orthophosphate (R12934, EC 6.3.3.3). Catalysed by dethiobiotin synthetase: bioD.
- Chorismate => 4-Amino-4-deoxychorismate. Chorismate + L-Glutamine <=> 4-Amino-4-deoxychorismate + L-Glutamate (R01716, EC 2.6.1.85). Catalysed by para-aminobenzoate synthetase component I: FSB84_10870.
- Phylloquinone => Phylloquinol. Phylloquinone + NADH + H+ <=> Phylloquinol + NAD+ (R03816, EC 1.6.5.2). Catalysed by NAD(P)H dehydrogenase (quinone): FSB84_17330.
- Heme => Heme O. Heme + H2O + trans,trans-Farnesyl diphosphate <=> Heme O + Diphosphate (R07411, EC 2.5.1.141). Catalysed by heme o synthase: cyoE (FSB84_06115).
- Heme O => Heme A. Heme O + H2O + 2 Acceptor <=> Heme A + 2 Reduced acceptor (R07412, EC 1.17.99.9). Catalysed by heme a synthase: FSB84_05800.
- GTP => 7,8-Dihydroneopterin 3'-triphosphate. GTP + H2O <=> 7,8-Dihydroneopterin 3'-triphosphate + Formate (R00424, EC 3.5.4.16). Catalysed by GTP cyclohydrolase IA: folE.
- 7,8-Dihydroneopterin 3'-triphosphate => 6-Pyruvoyltetrahydropterin. 7,8-Dihydroneopterin 3'-triphosphate <=> 6-Pyruvoyltetrahydropterin + Triphosphate (R04286, EC 4.2.3.12). Catalysed by 6-pyruvoyltetrahydropterin/6-carboxytetrahydropterin synthase: FSB84_01770, FSB84_01775, queD (FSB84_13985).
- 4-Methyl-5-(2-phosphooxyethyl)thiazole + 4-Amino-5-hydroxymethyl-2-methylpyrimidine diphosphate => Thiamin monophosphate. 4-Amino-5-hydroxymethyl-2-methylpyrimidine diphosphate + 4-Methyl-5-(2-phosphooxyethyl)thiazole <=> Diphosphate + Thiamin monophosphate (R03223, EC 2.5.1.3). Catalysed by thiamine-phosphate pyrophosphorylase: FSB84_07070.
- Menaquinone => Menaquinol. Menaquinone + H+ + NADH <=> Menaquinol + NAD+ (R02964, EC 1.6.5.2). Catalysed by NAD(P)H dehydrogenase (quinone): FSB84_17330.
- NAD+ => NADP+. ATP + NAD+ <=> ADP + NADP+ (R00104, EC 2.7.1.23). Catalysed by NAD+ kinase: FSB84_05540.
- Dihydrofolate <=> Folate. Dihydrofolate + NAD+ <=> Folate + NADH + H+ (R02235, EC 1.5.1.3). Catalysed by dihydrofolate reductase: FSB84_29160.
- Folate => Tetrahydrofolate. Tetrahydrofolate + 2 NAD+ <=> Folate + 2 NADH + 2 H+ (R00937, EC 1.5.1.3). Catalysed by dihydrofolate reductase: FSB84_29160.
- Tetrahydrofolate <=> THF-L-glutamate. ATP + Tetrahydrofolate + L-Glutamate <=> ADP + Orthophosphate + THF-L-glutamate (R00942, EC 6.3.2.17). Catalysed by dihydrofolate synthase / folylpolyglutamate synthase: FSB84_25860.
- Folate => Tetrahydrofolate. Tetrahydrofolate + 2 NADP+ <=> Folate + 2 NADPH + 2 H+ (R00940, EC 1.5.1.3). Catalysed by dihydrofolate reductase: FSB84_29160.
- Dihydrofolate <=> Folate. Dihydrofolate + NADP+ <=> Folate + NADPH + H+ (R02236, EC 1.5.1.3). Catalysed by dihydrofolate reductase: FSB84_29160.
- Enzyme N6-(dihydrolipoyl)lysine <=> Enzyme N6-(lipoyl)lysine. Enzyme N6-(dihydrolipoyl)lysine + NAD+ <=> Enzyme N6-(lipoyl)lysine + NADH + H+ (R07618, EC 1.8.1.4). Catalysed by dihydrolipoyl dehydrogenase: lpdA (FSB84_08420), lpdA (FSB84_28210).
- L-Methionine => S-Adenosyl-L-methionine. Orthophosphate + Diphosphate + S-Adenosyl-L-methionine <=> ATP + L-Methionine + H2O (R00177, EC 2.5.1.6). Catalysed by S-adenosylmethionine synthetase: FSB84_25695.
- Nicotinate => Nicotinate D-ribonucleotide. Nicotinate D-ribonucleotide + Diphosphate + ADP + Orthophosphate <=> Nicotinate + 5-Phospho-alpha-D-ribose 1-diphosphate + ATP + H2O + H+ (R01724, EC 6.3.4.21). Catalysed by nicotinate phosphoribosyltransferase: FSB84_30090.
- Cob(I)alamin => Cobamide coenzyme. ATP + Cob(I)alamin <=> Triphosphate + Cobamide coenzyme (R01492, EC 2.5.1.17). Catalysed by cob(I)alamin adenosyltransferase: FSB84_11365.
- 3-(4-Hydroxyphenyl)pyruvate => Homogentisate. 3-(4-Hydroxyphenyl)pyruvate + Oxygen <=> Homogentisate + CO2 (R02521, EC 1.13.11.27). Catalysed by 4-hydroxyphenylpyruvate dioxygenase: hppD (FSB84_22300).
- L-Cysteine => [Enzyme]-S-sulfanylcysteine. [Enzyme]-cysteine + L-Cysteine <=> [Enzyme]-S-sulfanylcysteine + L-Alanine (R07460, EC 2.8.1.7). Catalysed by cysteine desulfurase: FSB84_03885, FSB84_28465.
- 7,8-Dihydrobiopterin => Tetrahydrobiopterin. Tetrahydrobiopterin + NADP+ <=> 7,8-Dihydrobiopterin + NADPH + H+ (R11765, EC 1.5.1.3). Catalysed by dihydrofolate reductase: FSB84_29160.
- THF-polyglutamate <=> THF-polyglutamate. ATP + THF-polyglutamate(n) + L-Glutamate <=> ADP + Orthophosphate + THF-polyglutamate(n+1) (R04241, EC 6.3.2.17). Catalysed by dihydrofolate synthase / folylpolyglutamate synthase: FSB84_25860.

Modules complete in this genome
- Tetrahydrofolate biosynthesis, GTP => THF (M00126)
- NAD biosynthesis, aspartate => quinolinate => NAD (M00115)
- Pantothenate biosynthesis, valine/L-aspartate => pantothenate (M00119)
- Coenzyme A biosynthesis, pantothenate => CoA (M00120)
- Heme biosynthesis, plants and bacteria, glutamate => heme (M00121)
- Biotin biosynthesis, pimeloyl-ACP/CoA => biotin (M00123)
- Lipoic acid biosynthesis, plants and bacteria, octanoyl-ACP => dihydrolipoyl-E2/H (M00881)
- Menaquinone biosynthesis, futalosine pathway (M00930)
